AGORA2 Escherichia coli P0299438 3: Phenylalanine metabolism
Organism: Escherichia coli P0299438 3
26 reactions and 28 genes.

- 3-hydroxycinnamic acid + H+ + NADH + O2 -> 2,3-dihydroxicinnamic acid + H2O + NAD+ in the cytosol. 3-hydroxycinnamate hydroxylase (EC 1.14.13.-), encoded by ECP02994383_RS01870.
- 3-(3-hydroxy-phenyl)propionate + H+ + NADH + O2 -> 3-(2,3-Dihydroxyphenyl)propanoate + H2O + NAD+ in the cytosol. 3-(3-hydroxy-phenyl)propionate hydroxylase (EC 1.14.13.-), encoded by ECP02994383_RS01870.
- trans-Cinnamate + H+ + NADH + O2 -> cis-3-(3-carboxyethenyl)-3,5-cyclohexadiene-1,2-diol + NAD+ in the cytosol. Cinnamate dioxygenase (EC 1.14.12.19, 1.14.12.-), encoded by ECP02994383_RS14450 or ECP02994383_RS14455.
- cis-3-(3-carboxyethenyl)-3,5-cyclohexadiene-1,2-diol + NAD+ -> 2,3-dihydroxicinnamic acid + H+ + NADH in the cytosol. 2,3-dihydroxycinnamate dehydrogenase (EC 1.3.1.87), encoded by ECP02994383_RS14465.
- D-Erythrose 4-phosphate + H2O + Phosphoenolpyruvate -> 2-Dehydro-3-deoxy-D-arabino-heptonate 7-phosphate + phosphate in the cytosol. 3-deoxy-D-arabino-heptulosonate 7-phosphate synthetase (EC 4.1.2.15), encoded by (ECP02994383_RS03605 or ECP02994383_RS09095 or ECP02994383_RS14795) and unknown genes.
- 2-Dehydro-3-deoxy-D-arabino-heptonate 7-phosphate -> 3-Dehydroquinate + phosphate in the cytosol. 3-dehydroquinate synthase (EC 4.2.3.4), encoded by ECP02994383_RS18985.
- 3-Dehydroquinate -> 3-Dehydroshikimate + H2O in the cytosol. 3-dehydroquinate dehydratase, irreversible (EC 4.2.1.10), encoded by ECP02994383_RS09030.
- 3-Dehydroshikimate + H+ + NADPH <-> NADP+ + Shikimate in the cytosol. shikimate dehydrogenase (EC 1.1.1.25), encoded by ECP02994383_RS22905 or ECP02994383_RS09025.
- ATP + Shikimate -> ADP + H+ + Shikimate 5-phosphate in the cytosol. shikimate kinase (EC 2.7.1.71), encoded by 1116038.3.3705_1.peg.
- Phosphoenolpyruvate + Shikimate 5-phosphate <-> 5-O-(1-Carboxyvinyl)-3-phosphoshikimate + phosphate in the cytosol. 3-phosphoshikimate 1-carboxyvinyltransferase (EC 2.5.1.19), encoded by 1116038.3.939_6.peg.
- 5-O-(1-Carboxyvinyl)-3-phosphoshikimate -> chorismate + phosphate in the cytosol. chorismate synthase (EC 4.2.3.5), encoded by 1116038.3.2574_9.peg.
- chorismate -> Prephenate in the cytosol. chorismate mutase (EC 5.4.99.5), encoded by 1116038.3.2862_10_13.peg or 1116038.3.2863_10_23.peg or 1116038.3.477_10.peg.
- L-Arogenate + Oxaloacetate <-> L-aspartate + Prephenate in the cytosol. L-arogenate:2-oxoglutarate aminotransferase (EC 2.6.1.57), encoded by 1116038.3.2179_20.peg or 1116038.3.4527_16.peg or 1116038.3.4804_21.peg or 1116038.3.959_21.peg.
- H+ + Prephenate -> CO2 + H2O + keto-phenylpyruvate in the cytosol. prephenate dehydratase (EC 4.2.1.51), encoded by 1116038.3.2862_10_13.peg.
- 2-Oxoglutarate + L-phenylalanine <-> L-glutamate + keto-phenylpyruvate in the cytosol. Phenylalanine Transaminase (EC 2.6.1.1, 2.6.1.42, 2.6.1.5, 2.6.1.57, 2.6.1.58, 2.6.1.9), encoded by 1116038.3.2179_20.peg or 1116038.3.4527_16.peg or 1116038.3.4804_21.peg or 1116038.3.959_21.peg.
- H2O + 2-Hydroxy-6-oxonona-2,4-diene-1,9-dioate -> H+ + 2-Oxopent-4-enoate + Succinate in the cytosol. 2-hydroxy-6-ketonona-2,4-dienedioic acid hydrolase (EC 3.7.1.-), encoded by ECP02994383_RS01880.
- H2O + 2-Oxopent-4-enoate -> 4-Hydroxy-2-oxopentanoate in the cytosol. 2-oxopent-4-enoate hydratase (EC 4.2.1.80), encoded by ECP02994383_RS01885.
- 4-Hydroxy-2-oxopentanoate -> Acetaldehyde + Pyruvate in the cytosol. 4-hydroxy-2-oxopentanoate aldolase (EC 4.1.3.39), encoded by ECP02994383_RS01895.
- H2O + 2-hydroxy-6-ketononatrienedioate -> Fumarate + H+ + 2-Oxopent-4-enoate in the cytosol. 2-hydroxy-6-ketononotrienedioate hydrolase (EC 3.7.1.14), encoded by ECP02994383_RS01880.
- H+ + Melilotate + NADH + O2 -> 3-(2,3-Dihydroxyphenyl)propanoate + H2O + NAD+ in the cytosol. Melilotate 3-monooxygenase (EC 1.14.13.4), encoded by ECP02994383_RS01870.
- H+ + NADH + O2 + Phenylpropanoate -> cis-3-(3-carboxyethyl)-3,5-cyclohexadiene-1,2-diol + NAD+ in the cytosol. Phenylpropanoate Dioxygenase (EC 1.14.12.19), encoded by ECP02994383_RS14450 or ECP02994383_RS14455 or (ECP02994383_RS14460 and ECP02994383_RS14470).
- cis-3-(3-carboxyethyl)-3,5-cyclohexadiene-1,2-diol + NAD+ -> 3-(2,3-Dihydroxyphenyl)propanoate + H+ + NADH in the cytosol. 2,3-dihydroxyphenylpropionate dehydrogenase (EC 1.3.1.87), encoded by ECP02994383_RS14465.
- H2O + NAD+ + phenylacetaldehyde -> 2 H+ + NADH + phenylacetate in the cytosol. Phenylacetaldehyde:NAD+ Oxidoreductase Phenylalanine Metabolism Styrene Degradation (EC 1.2.1.5), encoded by ECP02994383_RS07540.
- ATP + CoA + phenylacetate -> AMP + phenylacetyl-CoA(4-) + Diphosphate in the cytosol. Phenylacetate Coenzyme A Ligase (EC 6.2.1.30), encoded by ECP02994383_RS07605.
- H2O + O2 + phenylacetyl-CoA(4-) -> cis-dihydrodiol derivative of phenylacetyl-CoA in the cytosol. predicted multicomponent oxygenase/reductase subunit for phenylacetic acid degradation (EC 1.14.13.149), no gene assigned.
- CoA + cis-dihydrodiol derivative of phenylacetyl-CoA + H2O -> Acetyl-CoA + 3-hydroxyadipyl-CoA in the cytosol. Beta-ketoadipyl-CoA thiolase (EC 2.3.1.16), no gene assigned.

Genes: ECP02994383_RS01870, 1116038.3.2862_10_13.peg, 1116038.3.2863_10_23.peg, 1116038.3.477_10.peg, 1116038.3.2574_9.peg, ECP02994383_RS14450, ECP02994383_RS14455, ECP02994383_RS03605, ECP02994383_RS09095, ECP02994383_RS14795, ECP02994383_RS14465, ECP02994383_RS18985, ECP02994383_RS09030, ECP02994383_RS01880, ECP02994383_RS01895, 1116038.3.2179_20.peg, 1116038.3.4527_16.peg, 1116038.3.4804_21.peg, 1116038.3.959_21.peg, ECP02994383_RS01885, ECP02994383_RS07605, ECP02994383_RS14460, ECP02994383_RS14470, 1116038.3.939_6.peg, ECP02994383_RS22905, ECP02994383_RS09025, 1116038.3.3705_1.peg, ECP02994383_RS07540